One subsystem of Lactobacillus paracasei strain DSM 20207 (Tjmoutinho/Lactobacillus), a genome-scale metabolic model of Lacticaseibacillus paracasei: 13 reactions and 14 genes.
The model file names no subsystems; reactions are grouped by the subsystem or pathway that their identifiers have in BiGG, VMH, KEGG or MetaCyc, so a group may be only a fragment of its pathway.

- H2O + NADP + 4-Oxobutanoate → NADPH + Succinate + 2 H+ in the cytosol. Succinate-semialdehyde:NADP+ oxidoreductase (EC 1.2.1.16, 1.2.1.79), encoded by 1597_._16_._peg_._829.
- H2O + N-Acetyl-L-aspartate ⇌ Acetate + L-Aspartate in the cytosol. N-Acetyl-L-aspartate amidohydrolase (EC 3.5.1.15), encoded by 1597_._16_._peg_._2290.
- 2-Oxoglutarate + L-Aspartate ⇌ L-Glutamate + Oxaloacetate in the cytosol. L-Aspartate:2-oxoglutarate aminotransferase (EC 2.6.1.1), encoded by 1597_._16_._peg_._1847 or 1597_._16_._peg_._58.
- ATP + NH3 + L-Glutamate → ADP + Phosphate + L-Glutamine + H+ in the cytosol. L-Glutamate:ammonia ligase (ADP-forming) (EC 6.3.1.2), encoded by 1597_._16_._peg_._433.
- NADP + 2 L-Glutamate ⇌ NADPH + 2-Oxoglutarate + L-Glutamine + H+ in the cytosol. L-Glutamate:NADP+ oxidoreductase (transaminating) (EC 1.4.1.13), encoded by 1597_._16_._peg_._2442 and 1597_._16_._peg_._2443.
- H2O + NADP + L-Glutamate ⇌ NADPH + NH3 + 2-Oxoglutarate + H+ in the cytosol. L-Glutamate:NADP+ oxidoreductase (deaminating) (EC 1.4.1.3, 1.4.1.4), encoded by 1597_._16_._peg_._1735.
- ATP + L-Aspartate + Citrulline ⇌ PPi + AMP + 2 H+ + L-Argininosuccinate in the cytosol. L-Citrulline:L-aspartate ligase (AMP-forming) (EC 6.3.4.5), encoded by 1597_._16_._peg_._887.
- L-Argininosuccinate ⇌ L-Arginine + Fumarate in the cytosol. 2-(Nomega-L-arginino)succinate arginine-lyase (fumarate-forming) (EC 4.3.2.1), encoded by 1597_._16_._peg_._888.
- L-Aspartate ⇌ NH3 + Fumarate in the cytosol. L-Aspartate ammonia-lyase (EC 3.5.1.38, 4.3.1.1), encoded by 1597_._16_._peg_._934.
- H2O + NAD + 4-Oxobutanoate → NADH + Succinate + 2 H+ in the cytosol. Succinate-semialdehyde:NAD+ oxidoreductase (EC 1.2.1.16, 1.2.1.24), encoded by 1597_._16_._peg_._829.
- H2O + 2 ATP + CO2 + NH3 ⇌ 2 ADP + Phosphate + 3 H+ + Carbamoylphosphate in the cytosol. Carbon-dioxide:ammonia ligase (ADP-forming,carbamate-phosphorylating) (EC 6.3.4.16, 6.3.4.16-), encoded by 1597_._16_._peg_._1343.
- H2O + NAD + L-Alanine ⇌ NADH + NH3 + Pyruvate + H+ in the cytosol. L-Alanine:NAD+ oxidoreductase (deaminating) (EC 1.4.1.1), encoded by 1597_._16_._peg_._1409.
- H2O + L-Asparagine → NH3 + L-Aspartate in the cytosol. L-Asparagine amidohydrolase (EC 3.5.1.1, 3.5.1.38), encoded by 1597_._16_._peg_._746.

Subsystem: Alanine, aspartate and glutamate metabolism